Benzoate degradation in Herbaspirillum hiltneri N3
Subsystem of KBase model GCF_001267925.1, a genome-scale metabolic model of Herbaspirillum hiltneri N3. It holds 3 reactions and 5 genes.
The model file names no subsystems; reactions are grouped by the subsystem or pathway that their identifiers have in BiGG, VMH, KEGG or MetaCyc, so a group may be only a fragment of its pathway.

- NADP + (S)-3-Hydroxybutyryl-CoA <=> NADPH + H+ + Acetoacetyl-CoA in the cytosol. (S)-3-Hydroxybutanoyl-CoA:NADP+ oxidoreductase (EC 1.1.1.157), encoded by F506_RS08850.
- H2O + 3-oxoadipate-enol-lactone => H+ + 3-Oxoadipate in the cytosol. 4-Carboxymethylbut-3-en-4-olide enol-lactonohydrolase (EC 3.1.1.24), encoded by F506_RS19220 and F506_RS14025.
- 2-Hydroxymuconate => 4-Oxalocrotonate in the cytosol. 4-oxalocrotonate tautomerase (EC 5.3.2.-, 5.3.2.6), encoded by F506_RS22000 and F506_RS17650.